Cell Envelope Biosynthesis in Spiroplasma apis B31
Subsystem of KBase model GCF_000500935.1, a genome-scale metabolic model of Spiroplasma apis B31. It holds 3 reactions.
The model file names no subsystems; reactions are grouped by the subsystem or pathway that their identifiers have in BiGG, VMH, KEGG or MetaCyc, so a group may be only a fragment of its pathway.

1. fatty-acid-CoA thioesterase (octadecenoate) (rxn08445_c0)
   H2O + Octadecenoyl-CoA -> CoA + 2 H+ + octadecenoate  (cytosol)

2. fatty-acid-CoA thioesterase (tetradecenoate) (rxn08442_c0)
   H2O + Tetradecenoyl-CoA -> CoA + 2 H+ + tetradecenoate  (cytosol)

3. acyl-[acyl-carrier-protein] synthetase  (n-C14:1) (rxn08015_c0), EC 6.2.1.20
   ATP + ACP + tetradecenoate -> PPi + AMP + 2 H+ + Tetradecenoyl-ACP  (cytosol)